# De Novo Triacylglycerol Biosynthesis TG(20:3(8Z,11Z,14Z)/18:1(9Z)/20:4(8Z,11Z,14Z,17Z)) (SMP0035025, PW035927)

Organism: Homo sapiens
Category: Metabolic

## Steps
1. NADH + Dihydroxyacetone phosphate + Hydrogen Ion => NAD + Glycerol 3-phosphate; enzyme: Glycerol-3-phosphate dehydrogenase [NAD(+)], cytoplasmic (GPD1)
2. Dihomo-gamma-Linolenoyl-CoA + Glycerol 3-phosphate => Coenzyme A + LPA(20:3(8Z,11Z,14Z)/0:0); enzyme: Glycerol-3-phosphate acyltransferase 1, mitochondrial (GPAM)
3. Oleoyl-CoA + LPA(20:3(8Z,11Z,14Z)/0:0) => Coenzyme A + PA(20:3(8Z,11Z,14Z)/18:1(9Z)); enzyme: 1-acyl-sn-glycerol-3-phosphate acyltransferase alpha (AGPAT1)
4. Water + PA(20:3(8Z,11Z,14Z)/18:1(9Z)) => DG(20:3(8Z,11Z,14Z)/18:1(9Z)/0:0) + Phosphate; enzyme: Phosphatidate phosphatase LPIN1 (LPIN1)
5. DG(20:3(8Z,11Z,14Z)/18:1(9Z)/0:0) + Eicosatetraenoyl-CoA => Coenzyme A + TG(20:3(8Z,11Z,14Z)/18:1(9Z)/20:4(8Z,11Z,14Z,17Z)); enzyme: Diacylglycerol O-acyltransferase 1 (DGAT1)

## Linked pathways
Glycolysis via Dihydroxyacetone phosphate

## Proteins
Glycerol-3-phosphate acyltransferase 1, mitochondrial (GPAM, Q9HCL2); Glycerol-3-phosphate dehydrogenase [NAD(+)], cytoplasmic (GPD1, P21695); 1-acyl-sn-glycerol-3-phosphate acyltransferase alpha (AGPAT1, Q99943); Diacylglycerol O-acyltransferase 1 (DGAT1, O75907); Phosphatidate phosphatase LPIN1 (LPIN1, Q14693)

## Metabolites
Coenzyme A; DG(20:3(8Z,11Z,14Z)/18:1(9Z)/0:0); Dihomo-gamma-Linolenoyl-CoA; Dihydroxyacetone phosphate; Eicosatetraenoyl-CoA; Glycerol 3-phosphate; Hydrogen Ion; LPA(20:3(8Z,11Z,14Z)/0:0); NAD; NADH; Oleoyl-CoA; PA(20:3(8Z,11Z,14Z)/18:1(9Z)); Phosphate; TG(20:3(8Z,11Z,14Z)/18:1(9Z)/20:4(8Z,11Z,14Z,17Z)); Water

## Description
A triglyceride (TG, triacylglycerol, TAG, or triacylglyceride) is an ester derived from glycerol and three fatty acids. Triglycerides are the main constituents of body fat in humans and other animals, as well as vegetable fat. They are also present in the blood to enable the bidirectional transference of adipose fat and blood glucose from the liver, and are a major component of human skin oils. (Wikipedia) De novo biosynthesis of triglycerides is also known as the phosphatidic acid pathway, and it is mainly associated with the liver and adipose tissue. All membrane-localized enzymes are coloured dark green in the image. First, dihydroxyacetone phosphate (or glycerone phosphate) from glycolysis is used by the cytosolic enzyme glycerol-3-phosphate dehydrogenase [NAD(+)] to synthesize sn-glycerol 3-phosphate. Second, the mitochondrial outer membrane enzyme glycerol-3-phosphate acyltransferase esterifies an acyl-group to the sn-1 position of sn-glycerol 3-phosphate to form 1-acyl-sn-glycerol 3-phosphate (lysophosphatidic acid or LPA). The next three steps are localized to the endoplasmic reticulum membrane. The enzyme 1-acyl-sn-glycerol-3-phosphate acyltransferase converts LPA into phosphatidic acid (1,2-diacyl-sn-glycerol 3-phosphate) by esterifying an acyl-group to the sn-2 position of the glycerol backbone. Next, magnesium-dependent phosphatidate phosphatase catalyzes the conversion of phosphatidic acid into diacylglycerol. Last, the enzyme diacylglycerol O-acyltransferase synthesizes triacylglycerol from diacylglycerol and a fatty acyl-CoA.

## References
PMID 18238778, PMID 21873652, PMID 16214399, PMID 8944226, PMID 24549054, PMID 7772607, PMID 14702039, PMID 17974005